# De Novo Triacylglycerol Biosynthesis TG(18:2(9Z,12Z)/18:2(9Z,12Z)/20:5(5Z,8Z,11Z,14Z,17Z)) (SMP0090662, PW091682)

Organism: Rattus norvegicus
Category: Metabolic

## Reactions
1. NADH + Dihydroxyacetone phosphate + Hydrogen Ion => NAD + Glycerol 3-phosphate; catalysed by Glycerol-3-phosphate dehydrogenase [NAD(+)], cytoplasmic (Gpd1l)
2. Linoleoyl-CoA + Glycerol 3-phosphate => Coenzyme A + LPA(18:2(9Z,12Z)/0:0); catalysed by Glycerol-3-phosphate acyltransferase 2, mitochondrial (Gpat2)
3. Transport: LPA(18:2(9Z,12Z)/0:0) [Mitochondrial Outer Membrane] => LPA(18:2(9Z,12Z)/0:0) [Endoplasmic Reticulum Membrane]
4. Linoleoyl-CoA + LPA(18:2(9Z,12Z)/0:0) => Coenzyme A + PA(18:2(9Z,12Z)/18:2(9Z,12Z)); catalysed by 1-acylglycerol-3-phosphate O-acyltransferase 1
5. Water + PA(18:2(9Z,12Z)/18:2(9Z,12Z)) => DG(18:2(9Z,12Z)/18:2(9Z,12Z)/0:0) + Phosphate; catalysed by Lipin 2
6. DG(18:2(9Z,12Z)/18:2(9Z,12Z)/0:0) + Eicosapentaenoyl-CoA => TG(18:2(9Z,12Z)/18:2(9Z,12Z)/20:5(5Z,8Z,11Z,14Z,17Z))[iso3] + Coenzyme A; catalysed by Diacylglycerol O-acyltransferase (Dgat1)

## Linked pathways
Glycolysis via Dihydroxyacetone phosphate

## Proteins
Glycerol-3-phosphate dehydrogenase [NAD(+)] (Gpd1l, D3ZAP9); Glycerol-3-phosphate acyltransferase 2, mitochondrial (Gpat2, D3ZI76); 1-acylglycerol-3-phosphate O-acyltransferase 1; Lipin 2; Diacylglycerol O-acyltransferase 1 (Dgat1, Q9ERM3)

## Metabolites
Coenzyme A; DG(18:2(9Z,12Z)/18:2(9Z,12Z)/0:0); Dihydroxyacetone phosphate; Eicosapentaenoyl-CoA; Glycerol 3-phosphate; Hydrogen Ion; LPA(18:2(9Z,12Z)/0:0); Linoleoyl-CoA; NAD; NADH; PA(18:2(9Z,12Z)/18:2(9Z,12Z)); Phosphate; TG(18:2(9Z,12Z)/18:2(9Z,12Z)/20:5(5Z,8Z,11Z,14Z,17Z))[iso3]; Water

## Summary
A triglyceride (TG, triacylglycerol, TAG, or triacylglyceride) is an ester derived from glycerol and three fatty acids. Triglycerides are the main constituents of body fat in humans and other animals, as well as vegetable fat. They are also present in the blood to enable the bidirectional transference of adipose fat and blood glucose from the liver, and are a major component of human skin oils (Wikipedia). De novo biosynthesis of triglycerides is also known as the phosphatidic acid pathway, and it is mainly associated with the liver and adipose tissue. All membrane-localized enzymes are coloured dark green in the image. First, dihydroxyacetone phosphate (or glycerone phosphate) from glycolysis is used by the cytosolic enzyme glycerol-3-phosphate dehydrogenase [NAD(+)] to synthesize sn-glycerol 3-phosphate. Second, the mitochondrial outer membrane enzyme glycerol-3-phosphate acyltransferase esterifies an acyl-group to the sn-1 position of sn-glycerol 3-phosphate to form 1-acyl-sn-glycerol 3-phosphate (lysophosphatidic acid or LPA). The next three steps are localized to the endoplasmic reticulum membrane. The enzyme 1-acyl-sn-glycerol-3-phosphate acyltransferase converts LPA into phosphatidic acid (1,2-diacyl-sn-glycerol 3-phosphate) by esterifying an acyl-group to the sn-2 position of the glycerol backbone. Next, magnesium-dependent phosphatidate phosphatase catalyzes the conversion of phosphatidic acid into diacylglycerol. Last, the enzyme diacylglycerol O-acyltransferase synthesizes triacylglycerol from diacylglycerol and a fatty acyl-CoA.